Carbon fixation pathways in prokaryotes in Syntrophus aciditrophicus (strain SB)
Subsystem of Path2Models BMID000000140241, a genome-scale metabolic model of Syntrophus aciditrophicus (strain SB). It holds 28 reactions and 92 genes.
The model assigns no subsystems; reactions are grouped by the KEGG pathway of their KEGG reaction, so a group may be only a fragment of its pathway. Arrows are two-way because the pipeline did not curate directions.

reaction | equation | compartment | EC | gene rule | PMID
MNXR4958_i: Succinate:CoA ligase (ADP-forming) | ADP + phosphate + succinyl-CoA(5-) ⇌ CoA + succinate(2-) + ATP | intracellular | 6.2.1.4, 6.2.1.5 | SYN_00001 or SYN_02501 or SYN_02502 or SYN_03227 | -
MNXR14596_i: succinyl-CoA:malate CoA-transferase | succinyl-CoA(5-) + (S)-malate ⇌ (S)-malyl-CoA + succinate(2-) | intracellular | 2.8.3.- | SYN_00001 or SYN_02501 or SYN_02502 or SYN_03227 | -
MNXR2338_i: (S)-malate hydro-lyase (fumarate-forming) | H2O + fumarate(2-) ⇌ (S)-malate | intracellular | 4.2.1.2 | SYN_00158 or SYN_00159 or MetaCyc_GHXT_83_MONOMER or MetaCyc_GHXT_84_MONOMER | -
MNXR3464_i: (S)-malate:NAD+ oxidoreductase | H(+) + NADH(2-) + oxaloacetate ⇌ NAD(+) + (S)-malate | intracellular | 1.1.1.299, 1.1.1.37, 1.1.1.38 | - | -
MNXR3644_i: 5-methyltetrahydrofolate:NAD+ oxidoreductase | H(+) + NADH(2-) + (6R)-5,10-methylenetetrahydrofolate ⇌ 5-methyltetrahydrofolate(2-) + NAD(+) | intracellular | 1.5.1.20 | SYN_02872 or MetaCyc_GHXT_1973_MONOMER | -
MNXR2899_i: (S)-3-Hydroxybutanoyl-CoA:NAD+ oxidoreductase | H(+) + NADH(2-) + acetoacetyl-CoA(4-) ⇌ (S)-3-hydroxybutanoyl-CoA(4-) + NAD(+) | intracellular | 1.1.1.157, 1.1.1.211, 1.1.1.35 | SYN_01310 | -
MNXR1863_i: (S)-3-Hydroxybutanoyl-CoA hydro-lyase | H2O + crotonoyl-CoA(4-) ⇌ (S)-3-hydroxybutanoyl-CoA(4-) | intracellular | 4.2.1.-, 4.2.1.116, 4.2.1.17, 4.2.1.55 | SYN_01309 or MetaCyc_GHXT_1961_MONOMER or MetaCyc_GHXT_3075_MONOMER or MetaCyc_GHXT_3076_MONOMER | -
MNXR30609_i: isocitrate hydro-lyase (cis-aconitate-forming) | H2O + cis-aconitate(3-) ⇌ isocitrate(3-) | intracellular | 4.2.1.3 | SYN_01409 | -
MNXR31729_i: Isocitrate:NADP+ oxidoreductase (decarboxylating) | CO(2) + 2-oxoglutarate + NADPH ⇌ NADP(+) + isocitrate(3-) | intracellular | 1.1.1.42 | SYN_01410 | -
MNXR8996_i: propanoyl-CoA:NADP+ 2-oxidoreductase | H(+) + NADPH + acryloyl-CoA(4-) ⇌ NADP(+) + propionyl-CoA(4-) | intracellular | 1.3.1.-, 1.3.1.84 | SYN_01802 | -
MNXR3642_i: 5,10-methylenetetrahydrofolate:NADP+ oxidoreductase | (6R)-5,10-methylenetetrahydrofolate + NADP(+) ⇌ (6R)-5,10-methenyltetrahydrofolate + NADPH | intracellular | 1.5.1.5 | SYN_02873 or MetaCyc_GHXT_1974_MONOMER | -
MNXR3641_i: 5,10-Methenyltetrahydrofolate 5-hydrolase (decyclizing) | H2O + (6R)-5,10-methenyltetrahydrofolate ⇌ H(+) + 10-formyltetrahydrofolate(2-) | intracellular | 3.5.4.9, 6.3.4.3 | SYN_02873 or MetaCyc_GHXT_1974_MONOMER | -
MNXR2319_i: Formate:tetrahydrofolate ligase (ADP-forming) | ATP + formate + (6S)-5,6,7,8-tetrahydrofolate ⇌ 10-formyltetrahydrofolate(2-) + ADP + phosphate | intracellular | 3.5.4.9, 6.3.4.3 | SYN_02008 or SYN_00888 or SYN_02440 or MetaCyc_GHXT_1808_MONOMER | -
MNXR6148_i: formate:NADP+ oxidoreductase | formate + NADP(+) ⇌ CO(2) + NADPH | intracellular | 1.2.1.2, 1.2.1.43 | SYN_00602 or SYN_00603 or SYN_00604 or SYN_00605 or SYN_00629 or SYN_00632 or SYN_00634 or SYN_00635 or SYN_02138 or MetaCyc_GHXT_144_MONOMER or MetaCyc_GHXT_145_MONOMER or MetaCyc_GHXT_1104_MONOMER or MetaCyc_GHXT_1105_MONOMER or MetaCyc_GHXT_3055_MONOMER or MetaCyc_GHXT_3056_MONOMER | -
MNXR56605_i: pyruvate:ferredoxin 2-oxidoreductase (CoA-acetylating) | H(+) + CO(2) + reduced ferredoxin + acetyl-CoA(4-) ⇌ CoA + oxidized ferredoxin + pyruvate | intracellular | 1.2.7.-, 1.2.7.1 | SYN_00154 or SYN_00155 or SYN_00156 or SYN_00157 or SYN_00691 or SYN_00692 or SYN_00693 or SYN_00694 or SYN_02201 or MetaCyc_GHXT_85_MONOMER or MetaCyc_GHXT_86_MONOMER or MetaCyc_GHXT_87_MONOMER or MetaCyc_GHXT_88_MONOMER or MetaCyc_GHXT_2155_MONOMER or MetaCyc_GHXT_2156_MONOMER or MetaCyc_GHXT_2157_MONOMER or MetaCyc_GHXT_2158_MONOMER | -
MNXR3972_i: 2-oxoglutarate:ferredoxin oxidoreductase (decarboxylating) | 2 H(+) + CO(2) + 2 reduced ferredoxin + succinyl-CoA(5-) ⇌ CoA + 2 oxidized ferredoxin + 2-oxoglutarate | intracellular | 1.2.7.3 | SYN_02497 or SYN_02498 or SYN_02499 or SYN_02500 or SYN_03162 or SYN_03163 | -
MNXR4112_i: Pyruvate:carbon-dioxide ligase (ADP-forming) | pyruvate + ATP + bicarbonate ⇌ H(+) + oxaloacetate + ADP + phosphate | intracellular | 6.4.1.1 | SYN_01040 or SYN_00115 or SYN_01431 or MetaCyc_GHXT_1612_MONOMER or MetaCyc_GHXT_1613_MONOMER | -
MNXR4381_i: phosphate:oxaloacetate carboxy-lyase (adding phosphate;phosphoenolpyruvate-forming) | H(+) + oxaloacetate + phosphate ⇌ CO(2) + H2O + phosphoenolpyruvate | intracellular | 4.1.1.31 | SYN_02086 | -
MNXR4414_i: ATP:pyruvate,water phosphotransferase | H2O + pyruvate + ATP ⇌ 2 H(+) + AMP + phosphoenolpyruvate + phosphate | intracellular | 2.7.9.2 | SYN_02966 or SYN_02952 or MetaCyc_GHXT_173_MONOMER or MetaCyc_GHXT_767_MONOMER or MetaCyc_GHXT_2524_MONOMER | -
MNXR4384_i: Propanoyl-CoA:carbon-dioxide ligase (ADP-forming) | H(+) + (S)-methylmalonyl-CoA(5-) + ADP + phosphate ⇌ ATP + bicarbonate + propionyl-CoA(4-) | intracellular | 6.4.1.3 | SYN_01398 | -
MNXR443_i: citrate hydro-lyase (cis-aconitate-forming) | H2O + cis-aconitate(3-) ⇌ citrate | intracellular | 4.2.1.3, 4.2.1.4 | SYN_01409 or MetaCyc_GHXT_1948_MONOMER | -
MNXR341_i: Acetyl-CoA:acetyl-CoA C-acetyltransferase | CoA + acetoacetyl-CoA(4-) ⇌ 2 acetyl-CoA(4-) | intracellular | 2.3.1.16, 2.3.1.9 | SYN_01681 or SYN_02642 | -
MNXR453_i: Acetate:CoA ligase (AMP-forming) | diphosphate(3-) + AMP + acetyl-CoA(4-) ⇌ CoA + acetate + ATP | intracellular | 6.2.1.1 | SYN_01223 or SYN_02635 or MetaCyc_GHXT_463_MONOMER or MetaCyc_GHXT_465_MONOMER or MetaCyc_GHXT_1080_MONOMER or MetaCyc_GHXT_1980_MONOMER or MetaCyc_GHXT_2218_MONOMER or MetaCyc_GHXT_2240_MONOMER or MetaCyc_GHXT_2506_MONOMER or MetaCyc_GHXT_2695_MONOMER | -
MNXR390_i: ATP:acetate phosphotransferase | acetyl phosphate(2-) + ADP ⇌ acetate + ATP | intracellular | 2.7.2.1, 2.7.2.15 | MetaCyc_GHXT_2492_MONOMER | -
MNXR4502_i: acetyl-CoA:phosphate acetyltransferase | CoA + acetyl phosphate(2-) ⇌ acetyl-CoA(4-) + phosphate | intracellular | 2.3.1.8 | - | -
MNXR3601_i: Methylmalonyl-CoA epimerase | (R)-methylmalonyl-CoA(5-) ⇌ (S)-methylmalonyl-CoA(5-) | intracellular | 5.1.99.1 | SYN_00683 or SYN_01971 or SYN_02418 | -
MNXR6253_i: Vinylacetyl-CoA delta3-delta2-isomerase | crotonoyl-CoA(4-) ⇌ vinylacetyl-CoA(4-) | intracellular | 5.3.3.3 | SYN_02445 | -
MNXR9004_i: 4-hydroxybutanoyl-CoA hydro-lyase | H2O + vinylacetyl-CoA(4-) ⇌ 4-hydroxybutyryl-CoA(4-) | intracellular | 4.2.1.120 | SYN_02445 | -

Genes: SYN_00154, SYN_00155, SYN_00156, SYN_00157, SYN_00691, SYN_00692, SYN_00693, SYN_00694, SYN_02201, MetaCyc_GHXT_85_MONOMER, MetaCyc_GHXT_86_MONOMER, MetaCyc_GHXT_87_MONOMER, MetaCyc_GHXT_88_MONOMER, MetaCyc_GHXT_2155_MONOMER, MetaCyc_GHXT_2156_MONOMER, MetaCyc_GHXT_2157_MONOMER, MetaCyc_GHXT_2158_MONOMER, SYN_01223, SYN_02635, MetaCyc_GHXT_463_MONOMER, MetaCyc_GHXT_465_MONOMER, MetaCyc_GHXT_1080_MONOMER, MetaCyc_GHXT_1980_MONOMER, MetaCyc_GHXT_2218_MONOMER, MetaCyc_GHXT_2240_MONOMER, MetaCyc_GHXT_2506_MONOMER, MetaCyc_GHXT_2695_MONOMER, SYN_02497, SYN_02498, SYN_02499, SYN_02500, SYN_03162, SYN_03163, SYN_00001, SYN_02501, SYN_02502, SYN_03227, SYN_00158, SYN_00159, MetaCyc_GHXT_83_MONOMER, MetaCyc_GHXT_84_MONOMER, SYN_01409, MetaCyc_GHXT_1948_MONOMER, SYN_01040, SYN_00115, SYN_01431, MetaCyc_GHXT_1612_MONOMER, MetaCyc_GHXT_1613_MONOMER, SYN_01681, SYN_02642, SYN_00683, SYN_01971, SYN_02418, SYN_01398, SYN_01410, SYN_02966, SYN_02952, MetaCyc_GHXT_173_MONOMER, MetaCyc_GHXT_767_MONOMER, MetaCyc_GHXT_2524_MONOMER, SYN_01802, SYN_02445, SYN_02872, MetaCyc_GHXT_1973_MONOMER, SYN_02873, MetaCyc_GHXT_1974_MONOMER, SYN_02008, SYN_00888, SYN_02440, MetaCyc_GHXT_1808_MONOMER, SYN_01310, SYN_02086, SYN_01309, MetaCyc_GHXT_1961_MONOMER, MetaCyc_GHXT_3075_MONOMER, MetaCyc_GHXT_3076_MONOMER, SYN_00602, SYN_00603, SYN_00604, SYN_00605, SYN_00629, SYN_00632, SYN_00634, SYN_00635, SYN_02138, MetaCyc_GHXT_144_MONOMER, MetaCyc_GHXT_145_MONOMER, MetaCyc_GHXT_1104_MONOMER, MetaCyc_GHXT_1105_MONOMER, MetaCyc_GHXT_3055_MONOMER, MetaCyc_GHXT_3056_MONOMER, MetaCyc_GHXT_2492_MONOMER